One subsystem of iNcer (maureencarey/paradigm), a genome-scale metabolic model of an organism or community that the file does not name: 6 reactions and 3 genes.
The model file names no subsystems; reactions are grouped by the subsystem or pathway that their identifiers have in BiGG, VMH, KEGG or MetaCyc, so a group may be only a fragment of its pathway.

- ATP + H+ + Sulfate => Adenosine 5'-phosphosulfate + Diphosphate in the cytoplasm. Sulfate adenylyltransferase (EC 2.7.7.4), no gene assigned.
- ATP + DIDP; 2'-deoxyinosine-5'-diphosphate(3-) => ADP + DITP(4-) in the cytoplasm. Nucleoside-diphosphate kinase (ATP dIDP) (EC 2.7.4.6), no gene assigned.
- DAMP + DATP => 2 DADP in the cytoplasm. Adenylate kinase (d form), no gene assigned.
- P1,P3-Bis(5'-adenosyl) triphosphate + H2O => ADP + AMP + 2 H+ in the cytoplasm. Dinucleosidetriphosphatase (EC 3.6.1.29), encoded by NCER_100351 or NCER_102211.
- H2O + IDP => H+ + IMP + Phosphate in the extracellular. Nucleoside-diphosphatase (IDP), extracellular (EC 3.6.1.64, 3.6.1.6, 3.6.1.5), encoded by NCER_100702.
- H2O + IDP => H+ + IMP + Phosphate in the cytoplasm. IDP-apyrase (EC 3.6.1.64, 3.6.1.6, 3.6.1.5), encoded by NCER_100702.

Genes: NCER_100351, NCER_102211, NCER_100702

Subsystem: Nucleotides